AGORA2 Escherichia coli MP021017 10: Flavonoid, isoflavonoid, and polyphenol metabolism
Organism: Escherichia coli MP021017 10
23 reactions and 21 genes.

1. S-Adenosyl-L-methionine:zymosterol C-methyltransferase (AMZMT)
   S-Adenosyl-L-methionine + zymosterol <-> S-Adenosyl-L-homocysteine + Fecosterol + H+  (cytosol)
   Genes: WP_001410996.1 or ECMP02101710_RS07475

2. S-Adenosyl-L-methionine: Cycloartenol Methyltransferase (CARTNLMT)
   S-Adenosyl-L-methionine + Cycloartenol <-> 24-Methylenecycloartanol + S-Adenosyl-L-homocysteine + H+  (cytosol)
   Genes: WP_001410996.1 or ECMP02101710_RS07475

3. S-Adenosyl-L-methionine:cytochrome-c-L-lysine N6-methyltransferase (CCLYSMT)
   Protein N6,N6-dimethyl-L-lysine + S-Adenosyl-L-methionine <-> Protein N6,N6,N6-trimethyl-L-lysine + S-Adenosyl-L-homocysteine  (cytosol)
   Genes: ECMP02101710_RS10670

4. S-Adenosyl-L-methionine:calmodulin-L-lysine N6-methyltransferase (CLYSMT)
   S-Adenosyl-L-methionine + Calmodulin L-lysine <-> S-Adenosyl-L-homocysteine + Calmodulin N6-methyl-L-lysine + H+  (cytosol)
   Genes: ECMP02101710_RS10670

5. S-adenosyl-L-methionine:16-methoxy-2,3-dihydro-3-hydroxytabersonine N-methyltransferase (MDHHTMT)
   16-Methoxy-2,3-dihydro-3-hydroxytabersonine + S-Adenosyl-L-methionine <-> S-Adenosyl-L-homocysteine + Deacetoxyvindoline + H+  (cytosol)
   Genes: WP_001408228.1 or ECMP02101710_RS20970

6. S-Adenosyl-L-methionine:5,7,4-trihydroxyflavone 4-O-methyltransferase (SMTHFMT)
   S-Adenosyl-L-methionine + Apigenin <-> Acacetin + S-Adenosyl-L-homocysteine + H+  (cytosol)
   Genes: ECMP02101710_RS14125 or WP_000098911.1

7. hydroxycinnamoyl-CoA:anthocyanidin 3,5-diglucoside 5-O-glucoside-6-O-hydroxycinnamoyltransferase (HCCOAHCLT)
   Caffeoyl-CoA + Pelargonidin 3,5-di-beta-D-glucoside <-> CoA + H+ + Pelargonidin 3-glucoside 5-caffeoylglucoside  (cytosol)
   Genes: ECMP02101710_RS02785

8. hydroxycinnamoyl-CoA:anthocyanidin 3,5-diglucoside 5-O-glucoside-6-O-hydroxycinnamoyltransferase (HCCOAHCMLT)
   Caffeoyl-CoA + Delphinidin 3,5-diglucoside <-> CoA + Delphinidin 3-glucoside 5-caffoyl-glucoside + H+  (cytosol)
   Genes: ECMP02101710_RS02785

9. hydroxycinnamoyl-CoA:anthocyanidin 3,5-diglucoside 5-O-glucoside-6-O-hydroxycinnamoyltransferase (HCCOAHCT)
   4-coumaroyl-CoA(4-) + Pelargonidin 3,5-di-beta-D-glucoside <-> Pelargonidin 3-O-beta-D-glucoside 5-O-(6-coumaroyl-beta-D-glucoside) + CoA  (cytosol)
   Genes: ECMP02101710_RS02785

10. hydroxycinnamoyl-CoA:anthocyanidin 3,5-diglucoside 5-O-glucoside-6-O-hydroxycinnamoyltransferase (HCLCOAHCT)
   4-coumaroyl-CoA(4-) + Delphinidin 3,5-diglucoside <-> Delphinidin 3-O-beta-D-glucoside 5-O-(6-coumaroyl-beta-D-glucoside) + CoA  (cytosol)
   Genes: ECMP02101710_RS02785

11. hydroxycinnamoyl-CoA:anthocyanidin 3,5-diglucoside 5-O-glucoside-6-O-hydroxycinnamoyltransferase (HCMLCOAHCLT)
   Caffeoyl-CoA + Cyanin <-> Cyanidin 3-glucoside 5-caffeoylglucoside + CoA + H+  (cytosol)
   Genes: ECMP02101710_RS02785

12. hydroxycinnamoyl-CoA:anthocyanidin 3,5-diglucoside 5-O-glucoside-6-O-hydroxycinnamoyltransferase (HCMLCOAHCT)
   4-coumaroyl-CoA(4-) + Cyanin <-> Cyanidin 3-O-beta-D-glucoside 5-O-(6-coumaroyl-beta-D-glucoside) + CoA  (cytosol)
   Genes: ECMP02101710_RS02785

13. Kievitone-hydrate hydro-lyase (KVTNHHL)
   Kievitone hydrate <-> H2O + Kievitone  (cytosol)
   Genes: ECMP02101710_RS15840

14. 4-Methylumbelliferyl-acetate acylhydrolase (MBFRLAAH)
   4-Methylumbelliferyl acetate + H2O <-> Acetate + H+ + Hymecromone  (cytosol)
   Genes: WP_001693801.1 or ECMP02101710_RS19650

15. Malonyl-CoA:anthranilate N-malonyltransferase (MCOAMT)
   anthranilate + Malonyl-CoA <-> CoA + N-Malonylanthranilate  (cytosol)
   Genes: ECMP02101710_RS20820 or WP_001186650.1

16. (R)-mandelate:NAD+ 2-oxidoreductase (MNDLTOR)
   NAD+ + (R)-Mandelate <-> Benzoylformate + H+ + NADH  (cytosol)
   Genes: ECMP02101710_RS04380 or WP_001410637.1 or WP_000799956.1

17. quercetin:oxygen 2,3-oxidoreductase (decyclizing) (QRCTNOR)
   O2 + Quercetin <-> 2-Protocatechoylphloroglucinolcarboxylate + carbon monoxide  (cytosol)
   Genes: WP_000639811.1

18. (R)-(+)-Citronellal:NAD+ Oxidoreductase (RCTRNLOR)
   H2O + NAD+ + (R)-(+)-Citronellal <-> Citronellate + 2 H+ + NADH  (cytosol)
   Genes: WP_001410637.1 or ECMP02101710_RS04380 or WP_000799956.1

19. (S)-(-)-Citronellal:NAD+ Oxidoreductase (SCTRNLOR)
   H2O + NAD+ + (S)-3,7-Dimethyloct-6-enal <-> Citronellate + 2 H+ + NADH  (cytosol)
   Genes: ECMP02101710_RS04380 or WP_001410637.1 or WP_000799956.1

20. thiomorpholine-3-carboxylate:NADP+ 5,6-oxidoreductase (TMCOR)
   NADP+ + Thiomorpholine 3-carboxylate <-> 3,4-Dehydrothiomorpholine-3-carboxylate + H+ + NADPH  (cytosol)
   Genes: WP_001028095.1 or ECMP02101710_RS17545

21. thiomorpholine-3-carboxylate:NAD+ 5,6-oxidoreductase (TMRPNCOR)
   NAD+ + Thiomorpholine 3-carboxylate <-> 3,4-Dehydrothiomorpholine-3-carboxylate + H+ + NADH  (cytosol)
   Genes: WP_001028095.1 or ECMP02101710_RS17545

22. violaxanthin-neoxanthin isomerase (epoxide-opening) (VXNTHNNI)
   Violaxanthin <-> Neoxanthin  (cytosol)
   Genes: ECMP02101710_RS21635 or ECMP02101710_RS18475

23. violaxanthin-neoxanthin isomerase (epoxide-opening) (VXTHNNXI)
   9-cis-Neoxanthin <-> 9-cis-Violaxanthin  (cytosol)
   Genes: ECMP02101710_RS18475 or ECMP02101710_RS21635